Exchange/demand reaction in an organism or community that the file does not name
Subsystem of E. coli iJR904 (bioasp/meneco-pp), a genome-scale metabolic model of an organism or community that the file does not name. It holds 147 reactions.
The model file names no subsystems; reactions are grouped by the subsystem or pathway that their identifiers have in BiGG, VMH, KEGG or MetaCyc, so a group may be only a fragment of its pathway.

Boundary reactions, cytosol, leaves the system: 4-Hydroxy-benzyl alcohol.
Boundary reactions, extraorganism, both ways: (S)-Propane-1,2-diol; 1,5-Diaminopentane; Meso-2,6-Diaminoheptanedioate; 2-Dehydro-3-deoxy-D-gluconate; 4-Hydroxyphenylacetaldehyde; Acetate; Acetoacetate; Acetaldehyde; N-Acetyl-D-galactosamine; N-Acetyl-D-glucosamine; N-Acetyl-D-mannosamine; N-Acetylneuraminate; Adenine; Adenosine; Adenosylcobalamin; 2-Oxoglutarate; ala-D; ala-L; D-Alanyl-D-alanine; AMP C10H12N5O7P; arab-L; asn-L; asp-L; Butyrate (n-C4:0); Butanesulfonate; Calcium; Cob(I)alamin; Cadmium; Cys Gly C5H10N2O3S; Choline C5H14NO; Citrate; CMP C9H12N3O8P; CO2; Co2+; Cytosine; Copper; Cyanate; cys-L; Cytidine; dad-2; Dodecanoate (n-C12:0); Deoxyguanosine; Deoxyinosine; Dimethyl sulfoxide; Ethanolamine; Ethanesulfonate; Ethanol; Formaldehyde; Iron (Fe3+); Ferrichrome; Formate; D-Fructose; D-Fructuronate; fuc-L; Fumarate; D-Glucose 6-phosphate; D-Galactose; galct-D; Galactitol; D-Galacturonate; D-Glucosamine; D-Glucuronate; gln-L; glu-L; Glycine; Glycerol 3-phosphate; Glycolate C2H3O3; Oxidized glutathione; GTP C10H12N5O14P3; Hydrogen; Hydrogen peroxide; H2O; H+; Hexadecanoate (n-C16:0); Mercury charged 2 Hg; his-L; hom-L; idon-L; ile-L; Indole; Myo-Inositol; Inosine; Isethionic acid; Potassium; lac-D; lac-L; leu-L; lys-L; Maltohexaose; Maltotriose C18H32O16; D-Mannose 6-phosphate; D-Mannose; Melibiose C12H22O11; met-D; met-L; metsox-R-L; metsox-S-L; Magnesium; D-Mannitol; Molybdate; Methanesulfonate; Nitrous oxide; Sodium; Nicotinate; NMN C11H14N2O8P; Nitrite; Nitrate; Octadecanoate (n-C18:0); Octadecenoate (n-C18:1); Ornithine; Phenethylamine; phe-L; Phosphate; (R)-Pantothenate; Propionate (n-C3:0); Propanal; Phenylpropanoate; Phosphonate; Putrescine; Pyruvate; rib-D; L-Rhamnose; sbt-D; ser-D; ser-L; Shikimate; Sulfite; Succinate; Sulfoacetate; Thiamin; thr-L; Thymine C5H6N2O2; Thymidine C10H14N2O5; Trimethylamine N-oxide; Trehalose; trp-L; Thiosulfate; Tetradecanoate (n-C14:0); Tyramine; tyr-L; Uracil; Urea CH4N2O; Uridine; Xanthine; Xanthosine; xyl-D.